Pathway: Microbial metabolism in diverse environments - Aurantimicrobium photophilum (part 1 of 2)
KEGG pathway aum01120
Organism: Aurantimicrobium photophilum (Prokaryotes > Bacteria > Actinomycetota > Aurantimicrobium)
The steps and any description are KEGG's general ones. This genome's genes are matched to them by orthology.
Class: Pathway map

Pentose phosphate pathway (Pentose phosphate cycle) (module M00004, complete in this genome):
1. beta-D-Glucose 6-phosphate <=> D-Glucono-1,5-lactone 6-phosphate. beta-D-Glucose 6-phosphate + NADP+ <=> D-Glucono-1,5-lactone 6-phosphate + NADPH + H+ (R02736, EC 1.1.1.363, 1.1.1.49). Catalysed by glucose-6-phosphate 1-dehydrogenase: AURMO_00672. Alternatively: beta-D-Glucose 6-phosphate + NAD+ <=> D-Glucono-1,5-lactone 6-phosphate + NADH + H+ (R10907, EC 1.1.1.363). Catalysed by glucose-6-phosphate 1-dehydrogenase: AURMO_00672.
2. D-Glucono-1,5-lactone 6-phosphate <=> 6-Phospho-D-gluconate. D-Glucono-1,5-lactone 6-phosphate + H2O <=> 6-Phospho-D-gluconate (R02035, EC 3.1.1.31). Catalysed by 6-phosphogluconolactonase: AURMO_00670.
3. 6-Phospho-D-gluconate <=> D-Ribulose 5-phosphate. 6-Phospho-D-gluconate + NADP+ <=> D-Ribulose 5-phosphate + CO2 + NADPH + H+ (R01528, EC 1.1.1.44). Catalysed by 6-phosphogluconate dehydrogenase: AURMO_01345. Alternatively: 6-Phospho-D-gluconate + NAD+ <=> D-Ribulose 5-phosphate + CO2 + NADH + H+ (R10221, EC 1.1.1.343). Catalysed by 6-phosphogluconate dehydrogenase: AURMO_01345.
4. D-Ribulose 5-phosphate <=> D-Xylulose 5-phosphate (R01529, EC 5.1.3.1). Catalysed by ribulose-phosphate 3-epimerase: AURMO_00819.
5. From the product of step 3: D-Ribulose 5-phosphate <=> D-Ribose 5-phosphate. D-Ribose 5-phosphate <=> D-Ribulose 5-phosphate (R01056, EC 5.3.1.6). Catalysed by ribose 5-phosphate isomerase B: AURMO_00050, AURMO_00921, AURMO_01057.
6. D-Ribose 5-phosphate + D-Xylulose 5-phosphate <=> Sedoheptulose 7-phosphate + D-Glyceraldehyde 3-phosphate. Sedoheptulose 7-phosphate + D-Glyceraldehyde 3-phosphate <=> D-Ribose 5-phosphate + D-Xylulose 5-phosphate (R01641, EC 2.2.1.1). Catalysed by transketolase: AURMO_00675, AURMO_01285, AURMO_01286.
7. Sedoheptulose 7-phosphate + D-Glyceraldehyde 3-phosphate <=> D-Erythrose 4-phosphate + D-Fructose 6-phosphate (R08575, EC 2.2.1.2). Catalysed by transaldolase: AURMO_00674.
8. D-Erythrose 4-phosphate + D-Xylulose 5-phosphate <=> D-Fructose 6-phosphate + D-Glyceraldehyde 3-phosphate. D-Fructose 6-phosphate + D-Glyceraldehyde 3-phosphate <=> D-Erythrose 4-phosphate + D-Xylulose 5-phosphate (R01067, EC 2.2.1.1). Catalysed by transketolase: AURMO_00675, AURMO_01285, AURMO_01286.
9. D-Fructose 6-phosphate <=> alpha-D-Glucose 6-phosphate. alpha-D-Glucose 6-phosphate <=> D-Fructose 6-phosphate (R13199, EC 5.3.1.9). Catalysed by glucose-6-phosphate isomerase: AURMO_00673.
10. alpha-D-Glucose 6-phosphate <=> beta-D-Glucose 6-phosphate (R02739, EC 5.3.1.9). Catalysed by glucose-6-phosphate isomerase: AURMO_00673.

Reductive pentose phosphate cycle (Calvin cycle) (module M00165, partly present):
1. CO2 + D-Ribulose 1,5-bisphosphate <=> 3-Phospho-D-glycerate. Reaction R00024. No gene is listed for this step.
2. 3-Phospho-D-glycerate <=> 3-Phospho-D-glyceroyl phosphate. ATP + 3-Phospho-D-glycerate <=> ADP + 3-Phospho-D-glyceroyl phosphate (R01512, EC 2.7.2.3). Catalysed by phosphoglycerate kinase: AURMO_00664.
3. 3-Phospho-D-glyceroyl phosphate <=> D-Glyceraldehyde 3-phosphate. D-Glyceraldehyde 3-phosphate + Orthophosphate + NAD+ <=> 3-Phospho-D-glyceroyl phosphate + NADH + H+ (R01061, EC 1.2.1.12). Catalysed by glyceraldehyde 3-phosphate dehydrogenase (phosphorylating): AURMO_00663, AURMO_00964.
4. D-Glyceraldehyde 3-phosphate <=> Glycerone phosphate (R01015, EC 5.3.1.1). Catalysed by triosephosphate isomerase (TIM): AURMO_00665.
5. D-Glyceraldehyde 3-phosphate + Glycerone phosphate <=> D-Fructose 1,6-bisphosphate. D-Fructose 1,6-bisphosphate <=> Glycerone phosphate + D-Glyceraldehyde 3-phosphate (R01068, EC 4.1.2.13). Catalysed by fructose-bisphosphate aldolase, class II: AURMO_01249.
6. D-Fructose 1,6-bisphosphate <=> D-Fructose 6-phosphate. D-Fructose 1,6-bisphosphate + H2O <=> D-Fructose 6-phosphate + Orthophosphate (R00762, EC 3.1.3.11). Catalysed by fructose-1,6-bisphosphatase II: AURMO_01248.
7. D-Fructose 6-phosphate + D-Glyceraldehyde 3-phosphate <=> D-Erythrose 4-phosphate + D-Xylulose 5-phosphate. Reaction R01067 (AURMO_00675, AURMO_01285, AURMO_01286), as in step 8 of module M00004.
8. D-Erythrose 4-phosphate + Glycerone phosphate <=> Sedoheptulose 1,7-bisphosphate. Sedoheptulose 1,7-bisphosphate <=> Glycerone phosphate + D-Erythrose 4-phosphate (R01829, EC 4.1.2.13). Catalysed by fructose-bisphosphate aldolase, class II: AURMO_01249.
9. From the product of step 7: D-Erythrose 4-phosphate + D-Fructose 6-phosphate <=> Sedoheptulose 7-phosphate + D-Glyceraldehyde 3-phosphate. Reaction R08575 (AURMO_00674), as in step 7 of module M00004.
10. From the product of step 8: Sedoheptulose 1,7-bisphosphate <=> Sedoheptulose 7-phosphate. Reaction R01845. No gene is listed for this step.
11. Sedoheptulose 7-phosphate + D-Glyceraldehyde 3-phosphate <=> D-Ribose 5-phosphate + D-Xylulose 5-phosphate. Reaction R01641 (AURMO_00675, AURMO_01285, AURMO_01286), as in step 6 of module M00004.
12. D-Ribose 5-phosphate <=> D-Ribulose 5-phosphate. Reaction R01056 (AURMO_00050, AURMO_00921, AURMO_01057), as in step 5 of module M00004.
13. From the product of step 11: D-Xylulose 5-phosphate <=> D-Ribulose 5-phosphate. Reaction R01529 (AURMO_00819), as in step 4 of module M00004.
14. D-Ribulose 5-phosphate <=> D-Ribulose 1,5-bisphosphate. Reaction R01523. No gene is listed for this step.

Reductive citrate cycle (Arnon-Buchanan cycle) (module M00173, partly present):
1. Acetyl-CoA <=> Pyruvate. Reaction R01196 or R10866. No gene is listed for this step.
2. Pyruvate <=> Phosphoenolpyruvate. ATP + Pyruvate + H2O <=> AMP + Phosphoenolpyruvate + Orthophosphate (R00199, EC 2.7.9.2). Catalysed by pyruvate, water dikinase: AURMO_01304, AURMO_01305.
3. Phosphoenolpyruvate <=> Oxaloacetate. Reaction R00345. No gene is listed for this step.
- Alternative to steps 2-3: Pyruvate <=> Oxaloacetate. ATP + Pyruvate + HCO3- <=> ADP + Orthophosphate + Oxaloacetate (R00344, EC 6.4.1.1). Catalysed by pyruvate carboxylase: AURMO_00955.
4. Oxaloacetate <=> (S)-Malate. Reaction R00342. No gene is listed for this step.
5. (S)-Malate <=> Fumarate. (S)-Malate <=> Fumarate + H2O (R01082, EC 4.2.1.2). Catalysed by fumarate hydratase, class I: AURMO_01558; fumarate hydratase, class II: AURMO_01262.
6. Fumarate <=> Succinate. Quinone + Succinate <=> Hydroquinone + Fumarate (R02164, EC 1.3.5.1). Catalysed by succinate dehydrogenase flavoprotein subunit: AURMO_00355; succinate dehydrogenase iron-sulfur subunit: AURMO_00354; succinate dehydrogenase cytochrome b subunit: AURMO_00357; succinate dehydrogenase membrane anchor subunit: AURMO_00356.
7. Succinate <=> Succinyl-CoA. ATP + Succinate + CoA <=> ADP + Orthophosphate + Succinyl-CoA (R00405, EC 6.2.1.5). Catalysed by succinyl-CoA synthetase alpha subunit: AURMO_01515; succinyl-CoA synthetase beta subunit: AURMO_01516.
8. Succinyl-CoA <=> 2-Oxoglutarate. Reaction R01197. No gene is listed for this step.
9. 2-Oxoglutarate <=> Isocitrate. Isocitrate + NADP+ <=> 2-Oxoglutarate + CO2 + NADPH + H+ (R00267, EC 1.1.1.42). Catalysed by isocitrate dehydrogenase: AURMO_01577.
10. Isocitrate <=> cis-Aconitate. Isocitrate <=> cis-Aconitate + H2O (R01900, EC 4.2.1.3). Catalysed by aconitate hydratase: AURMO_00762.
11. cis-Aconitate <=> Citrate. Citrate <=> cis-Aconitate + H2O (R01325, EC 4.2.1.3). Catalysed by aconitate hydratase: AURMO_00762.
12. Citrate <=> (3S)-Citryl-CoA. Reaction R01322. No gene is listed for this step.
13. (3S)-Citryl-CoA <=> Oxaloacetate + Acetyl-CoA. Reaction R00354. No gene is listed for this step.

Further reactions:
- Acetyl-CoA <=> Malonyl-CoA. ATP + Acetyl-CoA + HCO3- <=> ADP + Orthophosphate + Malonyl-CoA (R00742, EC 6.4.1.2). Catalysed by acetyl-CoA/propionyl-CoA/long-chain acyl-CoA carboxylase, biotin carboxylase, biotin carboxyl carrier protein: AURMO_00362.
- Propanoyl-CoA <=> (S)-Methylmalonyl-CoA. ATP + Propanoyl-CoA + HCO3- <=> ADP + Orthophosphate + (S)-Methylmalonyl-CoA (R01859, EC 6.4.1.3). Catalysed by propionyl-CoA carboxylase beta subunit: AURMO_00366; acetyl-CoA/propionyl-CoA/long-chain acyl-CoA carboxylase, biotin carboxylase, biotin carboxyl carrier protein: AURMO_00362.
- Acetoacetyl-CoA <=> Acetyl-CoA. 2 Acetyl-CoA <=> CoA + Acetoacetyl-CoA (R00238, EC 2.3.1.16, 2.3.1.9). Catalysed by acetyl-CoA C-acetyltransferase: AURMO_00036; acetyl-CoA acyltransferase: AURMO_00765.
- 2-Hydroxymuconate semialdehyde <=> 2-Hydroxymuconate. 2-Hydroxymuconate semialdehyde + NAD+ + H2O <=> 2-Hydroxymuconate + NADH + H+ (R02762, EC 1.2.1.85). Catalysed by aminomuconate-semialdehyde/2-hydroxymuconate-6-semialdehyde dehydrogenase: AURMO_01499.
- 2-Hydroxy-5-methyl-cis,cis-muconic semialdehyde <=> 2-Hydroxy-5-methyl-cis,cis-muconate. 2-Hydroxy-5-methyl-cis,cis-muconic semialdehyde + NAD+ + H2O <=> 2-Hydroxy-5-methyl-cis,cis-muconate + NADH + H+ (R05353, EC 1.2.1.85). Catalysed by aminomuconate-semialdehyde/2-hydroxymuconate-6-semialdehyde dehydrogenase: AURMO_01499.
- Oxaloacetate + Acetyl-CoA <=> Citrate. Citrate + CoA <=> Acetyl-CoA + H2O + Oxaloacetate (R00351, EC 2.3.3.1). Catalysed by citrate synthase: AURMO_01207.
- Isocitrate <=> Oxalosuccinate. Isocitrate + NADP+ <=> Oxalosuccinate + NADPH + H+ (R01899, EC 1.1.1.42). Catalysed by isocitrate dehydrogenase: AURMO_01577.
- Oxalosuccinate <=> 2-Oxoglutarate. Oxalosuccinate <=> 2-Oxoglutarate + CO2 (R00268, EC 1.1.1.42). Catalysed by isocitrate dehydrogenase: AURMO_01577.
- 2-Oxoglutarate <=> L-Glutamate. L-Glutamate + NADP+ + H2O <=> 2-Oxoglutarate + Ammonia + NADPH + H+ (R00248, EC 1.4.1.13). Catalysed by glutamate synthase (NADPH) large chain: AURMO_00831; glutamate synthase (NADPH) small chain: AURMO_00832.
- 5-Aminopentanoate <=> 5-Oxopentanoate. 5-Aminopentanoate + 2-Oxoglutarate <=> 5-Oxopentanoate + L-Glutamate (R02274, EC 2.6.1.48). Catalysed by 4-aminobutyrate aminotransferase / (S)-3-amino-2-methylpropionate transaminase / 5-aminovalerate transaminase: AURMO_00490.
- 5-Oxopentanoate <=> Glutarate. 5-Oxopentanoate + NAD+ + H2O <=> Glutarate + NADH + H+ (R02401, EC 1.2.1.20). Catalysed by succinate-semialdehyde dehydrogenase / glutarate-semialdehyde dehydrogenase: AURMO_00057, AURMO_00333, AURMO_01073.
- Glutaryl-CoA <=> Crotonoyl-CoA. Glutaryl-CoA + Electron-transferring flavoprotein <=> Crotonoyl-CoA + Reduced electron-transferring flavoprotein + CO2 (R02488, EC 1.3.8.6). Catalysed by glutaryl-CoA dehydrogenase: AURMO_00376, AURMO_01175.
- Glycine <=> L-Serine. 5,10-Methylenetetrahydrofolate + Glycine + H2O <=> Tetrahydrofolate + L-Serine (R00945, EC 2.1.2.1). Catalysed by glycine hydroxymethyltransferase: AURMO_01464.
- 2-Phospho-D-glycerate <=> Phosphoenolpyruvate. 2-Phospho-D-glycerate <=> Phosphoenolpyruvate + H2O (R00658, EC 4.2.1.11). Catalysed by enolase 1/2/3: AURMO_01334.
- trans-Cinnamate <=> cis-3-(3-Carboxyethenyl)-3,5-cyclohexadiene-1,2-diol. trans-Cinnamate + Oxygen + NADH + H+ <=> cis-3-(3-Carboxyethenyl)-3,5-cyclohexadiene-1,2-diol + NAD+ (R06783, EC 1.14.12.19). Catalysed by 3-phenylpropionate/trans-cinnamate dioxygenase ferredoxin reductase component: AURMO_01300, AURMO_01376; 3-phenylpropionate/trans-cinnamate dioxygenase ferredoxin component: AURMO_00680.
- p-Tolualdehyde <=> Toluate. p-Tolualdehyde + NADP+ + H2O <=> Toluate + NADPH + H+ (R05289, EC 1.2.1.28). Catalysed by benzaldehyde dehydrogenase (NAD): AURMO_01279.
- 2-Methylbenzaldehyde <=> o-Toluate. 2-Methylbenzaldehyde + NADP+ + H2O <=> o-Toluate + NADPH + H+ (R05663, EC 1.2.1.28). Catalysed by benzaldehyde dehydrogenase (NAD): AURMO_01279.
- 3-Methylbenzaldehyde <=> m-Methylbenzoate. 3-Methylbenzaldehyde + NADP+ + H2O <=> m-Methylbenzoate + NADPH + H+ (R05664, EC 1.2.1.28). Catalysed by benzaldehyde dehydrogenase (NAD): AURMO_01279.
- 3-Oxoadipyl-CoA <=> Succinyl-CoA. Succinyl-CoA + Acetyl-CoA <=> CoA + 3-Oxoadipyl-CoA (R00829, EC 2.3.1.16). Catalysed by acetyl-CoA acyltransferase: AURMO_00765.
- Acetate <=> Acetyl-CoA. ATP + Acetate + CoA <=> AMP + Diphosphate + Acetyl-CoA (R00235, EC 6.2.1.1). Catalysed by acetyl-CoA synthetase: AURMO_00315.
- 10-Formyltetrahydrofolate <=> 5,10-Methenyltetrahydrofolate. 5,10-Methenyltetrahydrofolate + H2O <=> 10-Formyltetrahydrofolate + H+ (R01655, EC 3.5.4.9). Catalysed by methylenetetrahydrofolate dehydrogenase (NADP+) / methenyltetrahydrofolate cyclohydrolase: AURMO_01463.
- 5,10-Methenyltetrahydrofolate <=> 5,10-Methylenetetrahydrofolate. 5,10-Methylenetetrahydrofolate + NADP+ <=> 5,10-Methenyltetrahydrofolate + NADPH (R01220, EC 1.5.1.5). Catalysed by methylenetetrahydrofolate dehydrogenase (NADP+) / methenyltetrahydrofolate cyclohydrolase: AURMO_01463.
- 5,10-Methylenetetrahydrofolate <=> 5-Methyltetrahydrofolate. 5-Methyltetrahydrofolate + NAD+ <=> 5,10-Methylenetetrahydrofolate + NADH + H+ (R07168, EC 1.5.1.54). Catalysed by methylenetetrahydrofolate reductase (NADH): AURMO_01033.
- L-Aspartate <=> 4-Phospho-L-aspartate. ATP + L-Aspartate <=> ADP + 4-Phospho-L-aspartate (R00480, EC 2.7.2.4). Catalysed by aspartate kinase: AURMO_00300.
- 4-Phospho-L-aspartate <=> L-Aspartate 4-semialdehyde. L-Aspartate 4-semialdehyde + Orthophosphate + NADP+ <=> 4-Phospho-L-aspartate + NADPH + H+ (R02291, EC 1.2.1.11). Catalysed by aspartate-semialdehyde dehydrogenase: AURMO_00301.
- 3,4-Dihydroxyphenylacetate <=> 2-Hydroxy-5-carboxymethylmuconate semialdehyde. 3,4-Dihydroxyphenylacetate + Oxygen <=> 2-Hydroxy-5-carboxymethylmuconate semialdehyde (R03303, EC 1.13.11.15). Catalysed by 3,4-dihydroxyphenylacetate 2,3-dioxygenase: AURMO_01498.
- 2-Hydroxy-5-carboxymethylmuconate semialdehyde <=> 5-Carboxymethyl-2-hydroxymuconate. 2-Hydroxy-5-carboxymethylmuconate semialdehyde + NAD+ + H2O <=> 5-Carboxymethyl-2-hydroxymuconate + NADH + H+ (R04418, EC 1.1.1.312). Catalysed by 2-hydroxy-4-carboxymuconate semialdehyde hemiacetal dehydrogenase: AURMO_01267.
- 3-Oxopropanoate <=> Acetyl-CoA. 3-Oxopropanoate + CoA + NAD+ <=> Acetyl-CoA + CO2 + NADH + H+ (R00705, EC 1.2.1.18, 1.2.1.27). Catalysed by malonate-semialdehyde dehydrogenase (acetylating) / methylmalonate-semialdehyde dehydrogenase: AURMO_01245.
- 3-Oxopropanoate <=> Acetyl-CoA. 3-Oxopropanoate + CoA + NADP+ <=> Acetyl-CoA + CO2 + NADPH + H+ (R00706, EC 1.2.1.18). Catalysed by malonate-semialdehyde dehydrogenase (acetylating) / methylmalonate-semialdehyde dehydrogenase: AURMO_01245.
- D-Fructose 6-phosphate <=> D-Fructose 1,6-bisphosphate. ATP + D-Fructose 6-phosphate <=> ADP + D-Fructose 1,6-bisphosphate (R00756, EC 2.7.1.11). Catalysed by ATP-dependent phosphofructokinase / diphosphate-dependent phosphofructokinase: AURMO_01293.
- 2-Oxo-2,3-dihydrofuran-5-acetate <=> 3-Oxoadipate. 2-Oxo-2,3-dihydrofuran-5-acetate + H2O <=> 3-Oxoadipate (R02991, EC 3.1.1.24). Catalysed by 3-oxoadipate enol-lactonase: AURMO_01312.
- Benzaldehyde <=> Benzoate. Benzaldehyde + NAD+ + H2O <=> Benzoate + NADH + H+ (R01419, EC 1.2.1.28). Catalysed by benzaldehyde dehydrogenase (NAD): AURMO_01279.
- 2-Methylcitrate <=> (Z)-But-2-ene-1,2,3-tricarboxylate. 2-Methylcitrate <=> (Z)-But-2-ene-1,2,3-tricarboxylate + H2O (R04424, EC 4.2.1.79). Catalysed by 2-methylcitrate dehydratase: AURMO_00995.
- (S)-Malate <=> Oxaloacetate. (S)-Malate + Quinone <=> Oxaloacetate + Hydroquinone (R00361, EC 1.1.5.4). Catalysed by malate dehydrogenase (quinone): AURMO_00302.
- Acetaldehyde <=> Acetate. Acetaldehyde + NAD+ + H2O <=> Acetate + NADH + H+ (R00710, EC 1.2.1.3). Catalysed by aldehyde dehydrogenase (NAD+): AURMO_01136, AURMO_01298, AURMO_01525.
- Acetaldehyde <=> Acetate. Acetaldehyde + NADP+ + H2O <=> Acetate + NADPH + H+ (R00711, EC 1.2.1.-). Catalysed by aldehyde dehydrogenase: AURMO_00146.
- Pyruvate <=> Phosphoenolpyruvate. ATP + Pyruvate <=> ADP + Phosphoenolpyruvate (R00200, EC 2.7.1.40). Catalysed by pyruvate kinase: AURMO_00833.
- Pyruvate <=> Acetyl-CoA. Pyruvate + CoA + NAD+ <=> Acetyl-CoA + CO2 + NADH + H+ (R00209, EC 1.2.1.104). Catalysed by pyruvate dehydrogenase E1 component: AURMO_00725; dihydrolipoyl dehydrogenase: AURMO_00747; pyruvate dehydrogenase E2 component (dihydrolipoyllysine-residue acetyltransferase): AURMO_00746.
- Succinate semialdehyde <=> Succinate. Succinate semialdehyde + NAD+ + H2O <=> Succinate + NADH + H+ (R00713, EC 1.2.1.16). Catalysed by succinate-semialdehyde dehydrogenase / glutarate-semialdehyde dehydrogenase: AURMO_00057, AURMO_00333, AURMO_01073.
- Succinate semialdehyde <=> Succinate. Succinate semialdehyde + NADP+ + H2O <=> Succinate + NADPH + H+ (R00714, EC 1.2.1.16, 1.2.1.79). Catalysed by succinate-semialdehyde dehydrogenase / glutarate-semialdehyde dehydrogenase: AURMO_00057, AURMO_00333, AURMO_01073.
- Oxaloacetate <=> Phosphoenolpyruvate. GTP + Oxaloacetate <=> GDP + Phosphoenolpyruvate + CO2 (R00431, EC 4.1.1.32). Catalysed by phosphoenolpyruvate carboxykinase (GTP): AURMO_01338.
- Oxaloacetate <=> Phosphoenolpyruvate. ITP + Oxaloacetate <=> IDP + Phosphoenolpyruvate + CO2 (R00726, EC 4.1.1.32). Catalysed by phosphoenolpyruvate carboxykinase (GTP): AURMO_01338.
- L-Glutamate <=> L-Glutamine. 2 L-Glutamate + NADP+ <=> L-Glutamine + 2-Oxoglutarate + NADPH + H+ (R00114, EC 1.4.1.13). Catalysed by glutamate synthase (NADPH) large chain: AURMO_00831; glutamate synthase (NADPH) small chain: AURMO_00832.
- 2-Oxoglutarate <=> Succinyl-CoA. 2-Oxoglutarate + CoA + NAD+ <=> Succinyl-CoA + CO2 + NADH + H+ (R08549, EC 1.2.1.105). Catalysed by dihydrolipoyl dehydrogenase: AURMO_00747; multifunctional 2-oxoglutarate metabolism enzyme: AURMO_00429.
- 4-Aminobutanoate <=> Succinate semialdehyde. 4-Aminobutanoate + 2-Oxoglutarate <=> Succinate semialdehyde + L-Glutamate (R01648, EC 2.6.1.19). Catalysed by 4-aminobutyrate aminotransferase / (S)-3-amino-2-methylpropionate transaminase / 5-aminovalerate transaminase: AURMO_00490.
- L-Glutamate <=> L-Glutamyl-tRNA(Glu). tRNA(Glu) + L-Glutamate + ATP <=> L-Glutamyl-tRNA(Glu) + Diphosphate + AMP (R05578, EC 6.1.1.17). Catalysed by glutamyl-tRNA synthetase: AURMO_00571.
- L-Glutamyl-tRNA(Glu) <=> (S)-4-Amino-5-oxopentanoate. L-Glutamyl-tRNA(Glu) + NADPH + H+ <=> (S)-4-Amino-5-oxopentanoate + tRNA(Glu) + NADP+ (R04109, EC 1.2.1.70). Catalysed by glutamyl-tRNA reductase: AURMO_00112.
- (S)-4-Amino-5-oxopentanoate <=> 5-Aminolevulinate. 5-Aminolevulinate <=> (S)-4-Amino-5-oxopentanoate (R02272, EC 5.4.3.8). Catalysed by glutamate-1-semialdehyde 2,1-aminomutase: AURMO_00108.
- 5-Aminolevulinate <=> Porphobilinogen. 2 5-Aminolevulinate <=> Porphobilinogen + 2 H2O (R00036, EC 4.2.1.24). Catalysed by porphobilinogen synthase: AURMO_00109.
- Porphobilinogen <=> Hydroxymethylbilane. 4 Porphobilinogen + H2O <=> Hydroxymethylbilane + 4 Ammonia (R00084, EC 2.5.1.61). Catalysed by hydroxymethylbilane synthase: AURMO_00111.
- Hydroxymethylbilane <=> Uroporphyrinogen III. Hydroxymethylbilane <=> Uroporphyrinogen III + H2O (R03165, EC 4.2.1.75). Catalysed by uroporphyrinogen-III synthase: AURMO_00110, AURMO_01735.
